Biosynthesis of secondary metabolites - Scophthalmus maximus (turbot) (part 3 of 3)
KEGG pathway smau01110
Organism: Scophthalmus maximus (turbot) (Eukaryotes > Animals > Fishes > other Teleostei)
The steps and any description are KEGG's general ones. This genome's genes are matched to them by orthology.

Further reactions
- Glutaryl-CoA <=> Crotonoyl-CoA. Glutaryl-CoA + Electron-transferring flavoprotein <=> Crotonoyl-CoA + Reduced electron-transferring flavoprotein + CO2 (R02488, EC 1.3.8.6). Catalysed by glutaryl-CoA dehydrogenase: gcdhb (118289259), gcdha (118312007).
- L-2-Aminoadipate 6-semialdehyde <=> N6-(L-1,3-Dicarboxypropyl)-L-lysine. N6-(L-1,3-Dicarboxypropyl)-L-lysine + NAD+ + H2O <=> L-Glutamate + L-2-Aminoadipate 6-semialdehyde + NADH + H+ (R02313, EC 1.5.1.9). Catalysed by alpha-aminoadipic semialdehyde synthase: aass (118315049).
- N6-(L-1,3-Dicarboxypropyl)-L-lysine <=> L-Lysine. N6-(L-1,3-Dicarboxypropyl)-L-lysine + NADP+ + H2O <=> L-Lysine + 2-Oxoglutarate + NADPH + H+ (R00716, EC 1.5.1.8). Catalysed by alpha-aminoadipic semialdehyde synthase: aass.
- L-2-Aminoadipate <=> L-2-Aminoadipate 6-semialdehyde. L-2-Aminoadipate 6-semialdehyde + NAD+ + H2O <=> L-2-Aminoadipate + NADH + H+ (R03102, EC 1.2.1.31). Catalysed by aldehyde dehydrogenase family 7 member A1: aldh7a1.
- L-2-Aminoadipate <=> L-2-Aminoadipate 6-semialdehyde. L-2-Aminoadipate 6-semialdehyde + NADP+ + H2O <=> L-2-Aminoadipate + NADPH + H+ (R03103, EC 1.2.1.31). Catalysed by aldehyde dehydrogenase family 7 member A1: aldh7a1.
- Cephalosporin C <=> (7R)-7-(5-Carboxy-5-oxopentanoyl)aminocephalosporinate. Cephalosporin C + H2O + Oxygen <=> (7R)-7-(5-Carboxy-5-oxopentanoyl)aminocephalosporinate + Ammonia + Hydrogen peroxide (R07400, EC 1.4.3.3). Catalysed by D-amino-acid oxidase: 118313548.
- S-Adenosyl-L-methionine <=> S-Adenosylmethioninamine. S-Adenosyl-L-methionine + H+ <=> S-Adenosylmethioninamine + CO2 (R00178, EC 4.1.1.50). Catalysed by S-adenosylmethionine decarboxylase: amd1 (118289907).
- L-Arginine <=> Urea + L-Ornithine. L-Arginine + H2O <=> L-Ornithine + Urea (R00551, EC 3.5.3.1). Catalysed by arginase: arg2 (118286310), arg1 (118287175).
- L-Arginine <=> L-Citrulline. 2 L-Arginine + 4 Oxygen + 3 NADPH + 3 H+ <=> 2 Nitric oxide + 2 L-Citrulline + 3 NADP+ + 4 H2O (R00557, EC 1.14.13.39). Catalysed by nitric-oxide synthase, brain: nos1 (118314181).
- Propanoyl-CoA <=> (S)-Methylmalonyl-CoA. ATP + Propanoyl-CoA + HCO3- <=> ADP + Orthophosphate + (S)-Methylmalonyl-CoA (R01859, EC 6.4.1.3). Catalysed by propionyl-CoA carboxylase alpha subunit: pcca (118283495); propionyl-CoA carboxylase beta subunit: pccb (118285736).
- Isocitrate <=> 2-Oxoglutarate. Isocitrate + NAD+ <=> 2-Oxoglutarate + CO2 + NADH + H+ (R00709, EC 1.1.1.41). Catalysed by isocitrate dehydrogenase (NAD+): 118301990, idh3b (118308977), idh3a (118315620), 118316526, idh3g (118317595).
- Isocitrate <=> Oxalosuccinate. Isocitrate + NADP+ <=> Oxalosuccinate + NADPH + H+ (R01899, EC 1.1.1.42). Catalysed by isocitrate dehydrogenase: idh1 (118282842), 118302645, idh2 (118315284).
- Oxalosuccinate <=> 2-Oxoglutarate. Oxalosuccinate <=> 2-Oxoglutarate + CO2 (R00268, EC 1.1.1.42). Catalysed by isocitrate dehydrogenase: idh1, 118302645, idh2.
- (S)-Malate <=> Fumarate. (S)-Malate <=> Fumarate + H2O (R01082, EC 4.2.1.2). Catalysed by fumarate hydratase, class II: fh (118318193).
- D-Glucose 1-phosphate <=> alpha-D-Glucose 6-phosphate (R00959, EC 5.4.2.2). Catalysed by phosphoglucomutase: 118311354, pgm1 (118317841); phosphoglucomutase / phosphopentomutase: pgm2 (118312053).
- alpha-D-Glucose 6-phosphate <=> beta-D-Glucose 6-phosphate (R02739, EC 5.3.1.9). Catalysed by glucose-6-phosphate isomerase: gpib (118302680), gpia (118314756).
- beta-D-Glucose 6-phosphate <=> D-Glucono-1,5-lactone 6-phosphate. beta-D-Glucose 6-phosphate + NADP+ <=> D-Glucono-1,5-lactone 6-phosphate + NADPH + H+ (R02736, EC 1.1.1.363, 1.1.1.49). Catalysed by glucose-6-phosphate 1-dehydrogenase: g6pd (118316424), 118316555; hexose-6-phosphate dehydrogenase: h6pd (118309983).
- D-Glucono-1,5-lactone 6-phosphate <=> 6-Phospho-D-gluconate. D-Glucono-1,5-lactone 6-phosphate + H2O <=> 6-Phospho-D-gluconate (R02035, EC 3.1.1.31). Catalysed by 6-phosphogluconolactonase: pgls (118288928); hexose-6-phosphate dehydrogenase: h6pd.
- 6-Phospho-D-gluconate <=> D-Ribulose 5-phosphate. 6-Phospho-D-gluconate + NADP+ <=> D-Ribulose 5-phosphate + CO2 + NADPH + H+ (R01528, EC 1.1.1.44). Catalysed by 6-phosphogluconate dehydrogenase: pgd (118316350).
- 6-Phospho-D-gluconate <=> D-Ribulose 5-phosphate. 6-Phospho-D-gluconate + NAD+ <=> D-Ribulose 5-phosphate + CO2 + NADH + H+ (R10221, EC 1.1.1.343). Catalysed by 6-phosphogluconate dehydrogenase: pgd.
- beta-D-Glucose 6-phosphate <=> D-Glucono-1,5-lactone 6-phosphate. beta-D-Glucose 6-phosphate + NAD+ <=> D-Glucono-1,5-lactone 6-phosphate + NADH + H+ (R10907, EC 1.1.1.363). Catalysed by glucose-6-phosphate 1-dehydrogenase: g6pd, 118316555.
- alpha-D-Glucose 6-phosphate <=> beta-D-Fructose 6-phosphate (R02740, EC 5.3.1.9). Catalysed by glucose-6-phosphate isomerase: gpib, gpia.
- alpha-D-Glucose 6-phosphate <=> D-Fructose 6-phosphate (R13199, EC 5.3.1.9). Catalysed by glucose-6-phosphate isomerase: gpib, gpia.
- D-Glucose 1-phosphate <=> D-Glucose 6-phosphate (R08639, EC 5.4.2.2). Catalysed by phosphoglucomutase: 118311354, pgm1.
- D-Glucose 6-phosphate <=> D-Glucose. ATP + D-Glucose <=> ADP + D-Glucose 6-phosphate (R00299, EC 2.7.1.1, 2.7.1.2). Catalysed by hexokinase: 118300759, 118302225, 118302227, 118311964, hk2 (118313939); glucokinase: gck (118313627).
- D-Glucono-1,5-lactone <=> D-Gluconic acid. D-Glucono-1,5-lactone + H2O <=> D-Gluconic acid (R01519, EC 3.1.1.17). Catalysed by gluconolactonase: rgn (118309049).
- D-Gluconic acid <=> 6-Phospho-D-gluconate. ATP + D-Gluconic acid <=> ADP + 6-Phospho-D-gluconate (R01737, EC 2.7.1.12). Catalysed by gluconokinase: 118313561.
- D-Glucose 6-phosphate <=> D-Glucose. D-Glucose 6-phosphate + H2O <=> D-Glucose + Orthophosphate (R00303, EC 3.1.3.9). Catalysed by glucose-6-phosphatase: 118283014, g6pc3 (118287317), g6pc1a.1 (118287903), g6pc1a.2 (118287904).
- D-Glucose 6-phosphate <=> D-Fructose 6-phosphate (R00771, EC 5.3.1.9). Catalysed by glucose-6-phosphate isomerase: gpib, gpia.
- D-Glucose 6-phosphate <=> 1D-myo-Inositol 3-phosphate (R07324, EC 5.5.1.4). Catalysed by myo-inositol-1-phosphate synthase: 118285678.
- 1D-myo-Inositol 3-phosphate <=> myo-Inositol. 1D-myo-Inositol 3-phosphate + H2O <=> myo-Inositol + Orthophosphate (R01187, EC 3.1.3.25). Catalysed by myo-inositol-1(or 4)-monophosphatase: 118287135, 118287136, 118311087, 118311480.
- Starch <=> D-Glucose 1-phosphate. Starch + Orthophosphate <=> Amylose + D-Glucose 1-phosphate (R02111, EC 2.4.1.1). Catalysed by glycogen phosphorylase: pygl (118285886), pygma (118300935), pygmb (118305810); glycogen debranching enzyme: 118291105, agla (118311696).
- Starch <=> Maltose + Dextrin. Starch <=> Dextrin + Maltose (R02112, EC 3.2.1.1). Catalysed by alpha-amylase: 118311407, 118311408.
- Maltodextrin <=> Maltose. Maltodextrin + H2O <=> Maltose (R11262, EC 3.2.1.1). Catalysed by alpha-amylase: 118311407, 118311408.
- alpha,alpha-Trehalose <=> D-Glucose. alpha,alpha-Trehalose + H2O <=> 2 D-Glucose (R00010, EC 3.2.1.28). Catalysed by alpha,alpha-trehalase: treh (118299907).
- Succinate <=> Succinyl-CoA. GTP + Succinate + CoA <=> GDP + Orthophosphate + Succinyl-CoA (R00432, EC 6.2.1.4). Catalysed by succinyl-CoA synthetase alpha subunit: suclg1 (118313245); succinyl-CoA synthetase beta subunit: suclg2 (118309225), sucla2 (118320431).
- Succinate <=> Succinyl-CoA. ITP + Succinate + CoA <=> IDP + Orthophosphate + Succinyl-CoA (R00727, EC 6.2.1.4). Catalysed by succinyl-CoA synthetase alpha subunit: suclg1; succinyl-CoA synthetase beta subunit: suclg2, sucla2.
- Succinate <=> Fumarate. Quinone + Succinate <=> Hydroquinone + Fumarate (R02164, EC 1.3.5.1). Catalysed by succinate dehydrogenase (ubiquinone) flavoprotein subunit: sdha (118314373); succinate dehydrogenase (ubiquinone) iron-sulfur subunit: sdhb (118309278), 118316949; succinate dehydrogenase (ubiquinone) cytochrome b560 subunit: sdhc (118310494); succinate dehydrogenase (ubiquinone) membrane anchor subunit: sdhdb (118295090).
- L-Threonine <=> Glycine. L-Threonine <=> Glycine + Acetaldehyde (R00751, EC 4.1.2.48). Catalysed by threonine aldolase: 118287877, 118287878.
- L-Threonine <=> 2-Oxobutanoate. L-Threonine <=> 2-Oxobutanoate + Ammonia (R00996, EC 4.3.1.19). Catalysed by threonine dehydratase: 118283785; L-serine/L-threonine ammonia-lyase: sdsl, 118313954.
- Fe-coproporphyrin III <=> Coproporphyrin III. Fe-coproporphyrin III + 2 H+ <=> Coproporphyrin III + Fe2+ (R11329, EC 4.99.1.9). Catalysed by protoporphyrin/coproporphyrin ferrochelatase: fech.
- Aminofructose 6-phosphate <=> Iminoerythrose 4-phosphate. Aminofructose 6-phosphate + D-Ribose 5-phosphate <=> Iminoerythrose 4-phosphate + Sedoheptulose 7-phosphate (R06590, EC 2.2.1.1). Catalysed by transketolase: 118310144, tktb, 118317364.
- Cadaverine <=> 5-Aminopentanal. Cadaverine + H2O + Oxygen <=> 5-Aminopentanal + Ammonia + Hydrogen peroxide (R06740, EC 1.4.3.21). Catalysed by primary-amine oxidase: aoc2.
- AMP <=> ADP. ADP + H2O <=> AMP + Orthophosphate (R00122, EC 3.6.1.5). Catalysed by apyrase: entpd1, entpd3.
- AMP <=> ADP. ATP + AMP <=> 2 ADP (R00127, EC 2.7.4.3). Catalysed by adenylate kinase: ak1 (118284809), ak7b (118286204), ak7a (118290365), ak2 (118292415), ak5 (118310245), ak8 (118314450), ak4 (118318641); adenylate kinase: ak6 (118314149); adenylate/nucleoside-diphosphate kinase: ak9.
- AMP <=> IMP. AMP + H2O <=> IMP + Ammonia (R00181, EC 3.5.4.6). Catalysed by AMP deaminase: ampd3a (118302964), 118309206, ampd3b (118314841), ampd2b (118316766), ampd1 (118317486).
- IMP <=> 1-(5'-Phosphoribosyl)-5-formamido-4-imidazolecarboxamide. IMP + H2O <=> 1-(5'-Phosphoribosyl)-5-formamido-4-imidazolecarboxamide (R01127, EC 3.5.4.10). Catalysed by phosphoribosylaminoimidazolecarboxamide formyltransferase / IMP cyclohydrolase: atic (118301929).
- IMP <=> Xanthosine 5'-phosphate. IMP + NAD+ + H2O <=> Xanthosine 5'-phosphate + NADH + H+ (R01130, EC 1.1.1.205). Catalysed by IMP dehydrogenase: impdh1a (118315823), impdh2 (118317122), impdh1b (118318776).
- Xanthosine 5'-phosphate <=> Xanthine. Xanthosine 5'-phosphate + Diphosphate <=> Xanthine + 5-Phospho-alpha-D-ribose 1-diphosphate (R02142, EC 2.4.2.8). Catalysed by hypoxanthine phosphoribosyltransferase: hprt1l (118315085), hprt1 (118319434).
- Xanthosine 5'-phosphate <=> Xanthosine. Xanthosine 5'-phosphate + H2O <=> Xanthosine + Orthophosphate (R02719, EC 3.1.3.5). Catalysed by 5'-nucleotidase: nt5c2a (118283791), nt5c2l1 (118285045), 118286438, 118287888, 118290071, nt5c1aa (118311500), nt5c2b (118312254), 118315109; 5'-nucleotidase: nt5e (118289976).
- Xanthosine <=> Xanthine. Xanthosine + Orthophosphate <=> Xanthine + alpha-D-Ribose 1-phosphate (R02297, EC 2.4.2.1). Catalysed by purine-nucleoside phosphorylase: pnp5a (118284948), pnp4b (118285486), pnp4a (118309978), 118310465, pnp6 (118315127).
- AMP <=> ADP. Nucleoside triphosphate + AMP <=> NDP + ADP (R00333, EC 2.7.4.10). Catalysed by nucleoside-triphosphate--adenylate kinase: ak3 (118285504).
- L-Asparagine <=> L-Aspartate. L-Asparagine + H2O <=> L-Aspartate + Ammonia (R00485, EC 3.5.1.1). Catalysed by L-asparaginase / beta-aspartyl-peptidase: si:dkey-103j14.5 (118284219), asrgl1 (118284302).
- Sulfate <=> Adenylyl sulfate. ATP + Sulfate <=> Diphosphate + Adenylyl sulfate (R00529, EC 2.7.7.4). Catalysed by 3'-phosphoadenosine 5'-phosphosulfate synthase: 118284050, papss1 (118311859).
- L-Asparagine <=> L-Aspartate. ATP + L-Aspartate + L-Glutamine + H2O <=> AMP + Diphosphate + L-Asparagine + L-Glutamate (R00578, EC 6.3.5.4). Catalysed by asparagine synthase (glutamine-hydrolysing): asns (118292302).
- N-Acetylornithine <=> L-Ornithine. N-Acetylornithine + H2O <=> Acetate + L-Ornithine (R00669, EC 3.5.1.14). Catalysed by aminoacylase: 118309321.
- (S)-Lactate <=> Pyruvate. (S)-Lactate + NAD+ <=> Pyruvate + NADH + H+ (R00703, EC 1.1.1.27). Catalysed by L-lactate dehydrogenase: ldhba (118291490), ldhbb (118315469), ldha (118315958).
- Ethanol <=> Acetaldehyde. Ethanol + NADP+ <=> Acetaldehyde + NADPH + H+ (R00746, EC 1.1.1.2). Catalysed by alcohol dehydrogenase (NADP+): akr1a1a (118313823), akr1a1b (118318866).
- Ethanol <=> Acetaldehyde. Ethanol + NAD+ <=> Acetaldehyde + NADH + H+ (R00754, EC 1.1.1.1). Catalysed by S-(hydroxymethyl)glutathione dehydrogenase / alcohol dehydrogenase: 118285986, 118285987, 118319296, 118319297.
- 5-Phosphoribosylamine <=> 5-Phospho-alpha-D-ribose 1-diphosphate. 5-Phosphoribosylamine + Diphosphate + L-Glutamate <=> L-Glutamine + 5-Phospho-alpha-D-ribose 1-diphosphate + H2O (R01072, EC 2.4.2.14). Catalysed by amidophosphoribosyltransferase: ppat (118318434).
- L-Leucine <=> 4-Methyl-2-oxopentanoate. L-Leucine + 2-Oxoglutarate <=> 4-Methyl-2-oxopentanoate + L-Glutamate (R01090, EC 2.6.1.42). Catalysed by branched-chain amino acid aminotransferase: bcat2, bcat1.
- Butanoyl-CoA <=> Crotonoyl-CoA. Butanoyl-CoA + FAD <=> FADH2 + Crotonoyl-CoA (R01175, EC 1.3.3.6, 1.3.8.1, 1.3.8.7). Catalysed by acyl-CoA oxidase: acox3, acox1; butyryl-CoA dehydrogenase: acads (118301628); acyl-CoA dehydrogenase: acadm (118310497); short-chain 2-methylacyl-CoA dehydrogenase: acadsb (118287516).
- alpha-D-Glucose <=> beta-D-Glucose (R01602, EC 5.1.3.3). Catalysed by aldose 1-epimerase: galm (118283494).
- beta-D-Glucose <=> beta-D-Glucose 6-phosphate. ATP + beta-D-Glucose <=> ADP + beta-D-Glucose 6-phosphate (R01600, EC 2.7.1.1, 2.7.1.2). Catalysed by hexokinase: 118300759, 118302225, 118302227, 118311964, hk2; glucokinase: gck.
- beta-D-Glucose <=> beta-D-Glucose 6-phosphate. beta-D-Glucose + ADP <=> beta-D-Glucose 6-phosphate + AMP (R09086, EC 2.7.1.147). Catalysed by ADP-dependent glucokinase: adpgk2 (118302154), adpgk (118315203).
- alpha-D-Glucose <=> alpha-D-Glucose 6-phosphate. ATP + alpha-D-Glucose <=> ADP + alpha-D-Glucose 6-phosphate (R01786, EC 2.7.1.1, 2.7.1.2). Catalysed by hexokinase: 118300759, 118302225, 118302227, 118311964, hk2; glucokinase: gck.
- (S)-3-Hydroxybutanoyl-CoA <=> Acetoacetyl-CoA. (S)-3-Hydroxybutanoyl-CoA + NAD+ <=> Acetoacetyl-CoA + NADH + H+ (R01975, EC 1.1.1.35). Catalysed by 3-hydroxyacyl-CoA dehydrogenase: hadh (118311850); enoyl-CoA hydratase / 3-hydroxyacyl-CoA dehydrogenase / 3,2-trans-enoyl-CoA isomerase: ehhadh (118282583).
- 2-Hexaprenyl-3-methyl-5-hydroxy-6-methoxy-1,4-benzoquinone <=> Ubiquinone-6. 2-Hexaprenyl-3-methyl-5-hydroxy-6-methoxy-1,4-benzoquinone + S-Adenosyl-L-methionine <=> Ubiquinone-6 + S-Adenosyl-L-homocysteine (R02175, EC 2.1.1.64). Catalysed by polyprenyldihydroxybenzoate methyltransferase / 3-demethylubiquinol 3-O-methyltransferase: coq3.
- Bilirubin <=> Bilirubin beta-diglucuronide. 2 UDP-glucuronate + Bilirubin <=> 2 UDP + Bilirubin beta-diglucuronide (R02389, EC 2.4.1.17). Catalysed by glucuronosyltransferase: 118287192, ugt5g1 (118300067), ugt5d1 (118301073), 118301854, 118301855, 118301856, 118301857, 118301859, 118302646, 118311775, 118313480, 118315035, 118316306, 118316307, 118320388.
- Bilirubin beta-diglucuronide <=> D-Urobilinogen. Bilirubin beta-diglucuronide + 2 H2O + 3 Reduced acceptor <=> D-Urobilinogen + 2 D-Glucuronate + 3 Acceptor (R04979, EC 3.2.1.31). Catalysed by beta-glucuronidase: gusb (118300399).
- Bilirubin <=> Biliverdin. Bilirubin + NAD+ <=> Biliverdin + NADH + H+ (R02391, EC 1.3.1.24). Catalysed by biliverdin reductase: blvra (118311213); biliverdin reductase / flavin reductase: blvrb (118294571).
- Bilirubin <=> Biliverdin. Bilirubin + NADP+ <=> Biliverdin + NADPH + H+ (R02393, EC 1.3.1.24). Catalysed by biliverdin reductase: blvra; biliverdin reductase / flavin reductase: blvrb.
- Prunasin <=> Mandelonitrile. Prunasin + H2O <=> Mandelonitrile + D-Glucose (R02558, EC 3.2.1.21). Catalysed by beta-glucosidase: gba3.
- Long-chain acyl-CoA <=> Long-chain fatty acid. Long-chain acyl-CoA + H2O <=> Long-chain fatty acid + CoA (R09450, EC 3.1.2.2). Catalysed by acyl-coenzyme A thioesterase 1/2/4: 118287404, acot20 (118290526), 118311017, 118311018, 118315551; acyl-coenzyme A thioesterase THEM4: them4 (118292469); acyl-coenzyme A thioesterase 7: acot7 (118316548).
- Long-chain acyl-CoA <=> Long-chain alcohol. Long-chain acyl-CoA + 2 NADPH + 2 H+ <=> Long-chain alcohol + 2 NADP+ + CoA (R10104, EC 1.2.1.84). Catalysed by alcohol-forming fatty acyl-CoA reductase: si:dkey-97m3.1 (118286049), far1 (118315100).
- Prunasin <=> Amygdalin. Prunasin + D-Glucose <=> Amygdalin + H2O (R02985, EC 3.2.1.21). Catalysed by beta-glucosidase: gba3.
- (S)-3-Hydroxybutanoyl-CoA <=> Crotonoyl-CoA. (S)-3-Hydroxybutanoyl-CoA <=> Crotonoyl-CoA + H2O (R03026, EC 4.2.1.17). Catalysed by enoyl-CoA hydratase: echs1 (118283780); enoyl-CoA hydratase / 3-hydroxyacyl-CoA dehydrogenase / 3,2-trans-enoyl-CoA isomerase: ehhadh; enoyl-CoA hydratase / long-chain 3-hydroxyacyl-CoA dehydrogenase: hadhab (118285946).
- (S)-2-Methylbutanoyl-CoA <=> 2-Methylbut-2-enoyl-CoA. (S)-2-Methylbutanoyl-CoA + Acceptor <=> 2-Methylbut-2-enoyl-CoA + Reduced acceptor (R03172, EC 1.3.8.1, 1.3.8.5, 1.3.8.7). Catalysed by butyryl-CoA dehydrogenase: acads; acyl-CoA dehydrogenase: acadm; short-chain 2-methylacyl-CoA dehydrogenase: acadsb.
- Links (S)-2-Methylbutanoyl-CoA and CoA. (S)-2-Methylbutanoyl-CoA + Enzyme N6-(dihydrolipoyl)lysine <=> CoA + [Dihydrolipoyllysine-residue (2-methylpropanoyl)transferase] S-(2-methylbutanoyl)dihydrolipoyllysine (R03174, EC 2.3.1.168). Catalysed by 2-oxoisovalerate dehydrogenase E2 component (dihydrolipoyl transacylase): dbt (118318770).
- Lathosterol <=> 5alpha-Cholest-8-en-3beta-ol (R03353, EC 5.3.3.5). Catalysed by cholestenol Delta-isomerase: 118316714.
- Calcidiol <=> Vitamin D3. Calcidiol + [Oxidized NADPH---hemoprotein reductase] + H2O <=> Vitamin D3 + [Reduced NADPH---hemoprotein reductase] + Oxygen (R03611, EC 1.14.14.24). Catalysed by vitamin D 25-hydroxylase: cyp2r1 (118302817).
- 5-Phosphoribosylamine <=> 5'-Phosphoribosylglycinamide. ATP + 5-Phosphoribosylamine + Glycine <=> ADP + Orthophosphate + 5'-Phosphoribosylglycinamide (R04144, EC 6.3.4.13). Catalysed by phosphoribosylamine--glycine ligase / phosphoribosylglycinamide formyltransferase / phosphoribosylformylglycinamidine cyclo-ligase: gart (118309820).
- 5'-Phosphoribosylglycinamide <=> 5'-Phosphoribosyl-N-formylglycinamide. 10-Formyltetrahydrofolate + 5'-Phosphoribosylglycinamide <=> Tetrahydrofolate + 5'-Phosphoribosyl-N-formylglycinamide (R04325, EC 2.1.2.2). Catalysed by phosphoribosylamine--glycine ligase / phosphoribosylglycinamide formyltransferase / phosphoribosylformylglycinamidine cyclo-ligase: gart.
- 5'-Phosphoribosyl-N-formylglycinamide <=> 2-(Formamido)-N1-(5'-phosphoribosyl)acetamidine. ATP + 5'-Phosphoribosyl-N-formylglycinamide + L-Glutamine + H2O <=> ADP + Orthophosphate + 2-(Formamido)-N1-(5'-phosphoribosyl)acetamidine + L-Glutamate (R04463, EC 6.3.5.3). Catalysed by phosphoribosylformylglycinamidine synthase: pfas (118317872).
- 2-(Formamido)-N1-(5'-phosphoribosyl)acetamidine <=> Aminoimidazole ribotide. ATP + 2-(Formamido)-N1-(5'-phosphoribosyl)acetamidine <=> ADP + Orthophosphate + Aminoimidazole ribotide (R04208, EC 6.3.3.1). Catalysed by phosphoribosylamine--glycine ligase / phosphoribosylglycinamide formyltransferase / phosphoribosylformylglycinamidine cyclo-ligase: gart.
- 1-(5-Phospho-D-ribosyl)-5-amino-4-imidazolecarboxylate <=> Aminoimidazole ribotide. 1-(5-Phospho-D-ribosyl)-5-amino-4-imidazolecarboxylate <=> Aminoimidazole ribotide + CO2 (R04209, EC 4.1.1.21). Catalysed by phosphoribosylaminoimidazole carboxylase / phosphoribosylaminoimidazole-succinocarboxamide synthase: paics (118318436).
- 1-(5-Phospho-D-ribosyl)-5-amino-4-imidazolecarboxylate <=> 1-(5'-Phosphoribosyl)-5-amino-4-(N-succinocarboxamide)-imidazole. ATP + 1-(5-Phospho-D-ribosyl)-5-amino-4-imidazolecarboxylate + L-Aspartate <=> ADP + Orthophosphate + 1-(5'-Phosphoribosyl)-5-amino-4-(N-succinocarboxamide)-imidazole (R04591, EC 6.3.2.6). Catalysed by phosphoribosylaminoimidazole carboxylase / phosphoribosylaminoimidazole-succinocarboxamide synthase: paics.
- 1-(5'-Phosphoribosyl)-5-amino-4-(N-succinocarboxamide)-imidazole <=> 1-(5'-Phosphoribosyl)-5-amino-4-imidazolecarboxamide. 1-(5'-Phosphoribosyl)-5-amino-4-(N-succinocarboxamide)-imidazole <=> Fumarate + 1-(5'-Phosphoribosyl)-5-amino-4-imidazolecarboxamide (R04559, EC 4.3.2.2). Catalysed by adenylosuccinate lyase: adsl (118288934).
- 1-(5'-Phosphoribosyl)-5-amino-4-imidazolecarboxamide <=> 1-(5'-Phosphoribosyl)-5-formamido-4-imidazolecarboxamide. 10-Formyltetrahydrofolate + 1-(5'-Phosphoribosyl)-5-amino-4-imidazolecarboxamide <=> Tetrahydrofolate + 1-(5'-Phosphoribosyl)-5-formamido-4-imidazolecarboxamide (R04560, EC 2.1.2.3). Catalysed by phosphoribosylaminoimidazolecarboxamide formyltransferase / IMP cyclohydrolase: atic.
- (2S,3S)-3-Hydroxy-2-methylbutanoyl-CoA <=> 2-Methylacetoacetyl-CoA. (2S,3S)-3-Hydroxy-2-methylbutanoyl-CoA + NAD+ <=> 2-Methylacetoacetyl-CoA + NADH + H+ (R04203, EC 1.1.1.178, 1.1.1.35). Catalysed by 3-hydroxyacyl-CoA dehydrogenase: hadh; enoyl-CoA hydratase / 3-hydroxyacyl-CoA dehydrogenase / 3,2-trans-enoyl-CoA isomerase: ehhadh; 3-hydroxyacyl-CoA dehydrogenase / 3-hydroxy-2-methylbutyryl-CoA dehydrogenase: hsd17b10 (118316978).
- (2S,3S)-3-Hydroxy-2-methylbutanoyl-CoA <=> 2-Methylbut-2-enoyl-CoA. (2S,3S)-3-Hydroxy-2-methylbutanoyl-CoA <=> 2-Methylbut-2-enoyl-CoA + H2O (R04204, EC 4.2.1.17). Catalysed by enoyl-CoA hydratase: echs1; enoyl-CoA hydratase / 3-hydroxyacyl-CoA dehydrogenase / 3,2-trans-enoyl-CoA isomerase: ehhadh; enoyl-CoA hydratase / long-chain 3-hydroxyacyl-CoA dehydrogenase: hadhab.
- Lathosterol <=> 7-Dehydrocholesterol. Lathosterol + 2 Ferrocytochrome b5 + Oxygen + 2 H+ <=> 7-Dehydrocholesterol + 2 Ferricytochrome b5 + 2 H2O (R07215, EC 1.14.19.20). Catalysed by Delta7-sterol 5-desaturase: sc5d, 118315731.
- 1,7-Dimethylxanthine <=> 1,7-Dimethyluric acid. 1,7-Dimethylxanthine + Oxygen + H2O <=> 1,7-Dimethyluric acid + Hydrogen peroxide (R07977, EC 1.17.3.2). Catalysed by xanthine dehydrogenase/oxidase: xdh (118312366).
- alpha-D-Glucose <=> alpha-D-Glucose 6-phosphate. alpha-D-Glucose + ADP <=> alpha-D-Glucose 6-phosphate + AMP (R09085, EC 2.7.1.147). Catalysed by ADP-dependent glucokinase: adpgk2, adpgk.
- Very-long-chain (3R)-3-hydroxyacyl-CoA <=> Very-long-chain 3-oxoacyl-CoA. Very-long-chain (3R)-3-hydroxyacyl-CoA + NADP+ <=> Very-long-chain 3-oxoacyl-CoA + NADPH + H+ (R10826, EC 1.1.1.330). Catalysed by 17beta-estradiol 17-dehydrogenase / very-long-chain 3-oxoacyl-CoA reductase: hsd20b2 (118300468), hsd17b12b (118302411), hsd17b12a (118315787).
- Very-long-chain (3R)-3-hydroxyacyl-CoA <=> Very-long-chain trans-2,3-dehydroacyl-CoA. Very-long-chain (3R)-3-hydroxyacyl-CoA <=> Very-long-chain trans-2,3-dehydroacyl-CoA + H2O (R10827, EC 4.2.1.134). Catalysed by very-long-chain (3R)-3-hydroxyacyl-CoA dehydratase: hacd2 (118282948), hacd1 (118291408), hacd4 (118299223), 118302851, hacd3 (118315478).
- Very-long-chain trans-2,3-dehydroacyl-CoA <=> Very-long-chain acyl-CoA. Very-long-chain acyl-CoA + NADP+ <=> Very-long-chain trans-2,3-dehydroacyl-CoA + NADPH + H+ (R10828, EC 1.3.1.93). Catalysed by very-long-chain enoyl-CoA reductase: 118289527, tecrl2a (118291100), tecrb (118311925).
- UDP-glucose <=> D-Glucose 1-phosphate. UDP-glucose + H2O <=> UMP + D-Glucose 1-phosphate (R00287, EC 3.6.1.9). Catalysed by ectonucleotide pyrophosphatase/phosphodiesterase family member 1/3: enpp1 (118290159), 118291633.
- UDP-glucose <=> D-Glucose 1-phosphate. UTP + D-Glucose 1-phosphate <=> Diphosphate + UDP-glucose (R00289, EC 2.7.7.9). Catalysed by UTP--glucose-1-phosphate uridylyltransferase: ugp2b (118283929), 118312095.
- UDP-glucose <=> Amylose. UDP-glucose + Amylose <=> UDP + Amylose (R00292, EC 2.4.1.11). Catalysed by glycogen synthase: gys1 (118288712), gys2 (118291917); glycogenin: gyg1a (118286497), gyg1b (118291405), gyg2 (118311958).
- D-Fructose <=> D-Fructose 6-phosphate. ATP + D-Fructose <=> ADP + D-Fructose 6-phosphate (R00760, EC 2.7.1.1). Catalysed by hexokinase: 118300759, 118302225, 118302227, 118311964, hk2.
- Sucrose <=> D-Fructose. Sucrose + H2O <=> D-Fructose + D-Glucose (R00801, EC 3.2.1.20). Catalysed by maltase-glucoamylase: si (118299649); lysosomal alpha-glucosidase: gaa (118288888), gaa2 (118312127); neutral alpha-glucosidase C: ganc (118285798).
- (S)-3-Methyl-2-oxopentanoic acid + Enzyme N6-(lipoyl)lysine <=> [Dihydrolipoyllysine-residue (2-methylpropanoyl)transferase] S-(2-methylbutanoyl)dihydrolipoyllysine + CO2 (R04225, EC 1.2.4.4). Catalysed by 2-oxoisovalerate dehydrogenase E1 component subunit alpha: bckdha (118299639); 2-oxoisovalerate dehydrogenase E1 component subunit beta: bckdhb (118299351).
- Episterol + 2 Ferrocytochrome b5 + Oxygen + 2 H+ <=> 5,7,24(28)-Ergostatrienol + 2 Ferricytochrome b5 + 2 H2O (R07505). Catalysed by Delta7-sterol 5-desaturase: sc5d, 118315731.
- Enzyme N6-(dihydrolipoyl)lysine + NAD+ <=> Enzyme N6-(lipoyl)lysine + NADH + H+ (R07618, EC 1.8.1.4). Catalysed by dihydrolipoyl dehydrogenase: dldh.

Other genes on the map
- pdhx (118315600): dihydrolipoamide dehydrogenase-binding protein of pyruvate dehydrogenase complex [K13997]
- bpnt2 (118310490): inositol monophosphatase 3 [K15759; EC 3.1.3.7]

Modules complete in this genome
- C10-C20 isoprenoid biosynthesis, non-plant eukaryotes (M00367)
- C5 isoprenoid biosynthesis, mevalonate pathway (M00095)
- Heme biosynthesis, animals and fungi, glycine => heme (M00868)
